Nucleotide interconversion in Silanimonas lenta DSM 16282
Subsystem of AGORA 1.03 Silanimonas lenta DSM 16282, a genome-scale metabolic model of Silanimonas lenta DSM 16282. It holds 53 reactions and 31 genes.

1. Adenylate Kinase, EC 2.7.4.3
   AMP + ATP <=> 2 ADP  (cytosol)
   Genes: g.207277.CDS.2051

2. adenylate kinase (Inorganic triphosphate), EC 2.7.4.3
   AMP + triphosphate(5-) <=> ADP + Diphosphate  (cytosol)
   Genes: g.207277.CDS.2051

3. Adenylate Cyclase, EC 4.6.1.1
   ATP => 3,5-cyclic AMP(1-) + Diphosphate  (cytosol)
   Genes: g.207277.CDS.1151 or g.207277.CDS.1151

4. ADPribose Diphosphatase, EC 3.6.1.13
   ADPribose + H2O => AMP + 2 H+ + alpha-D-Ribose 5-phosphate  (cytosol)
   Genes: g.207277.CDS.1148

5. Adenylosuccinate Synthase, EC 6.3.4.4
   L-aspartate(1-) + GTP + IMP => N6-(1,2-Dicarboxyethyl)-AMP + GDP + 2 H+ + phosphate  (cytosol)
   Genes: g.207277.CDS.1377

6. AMP nucleosidase, EC 3.2.2.4
   AMP + H2O => Adenine + alpha-D-Ribose 5-phosphate  (cytosol)
   Genes: g.207277.CDS.2039

7. Ap4A hydrolase, EC 3.6.1.41
   P(1),P(4)-bis(5-adenosyl) tetraphosphate(4-) + H2O => 2 ADP + 2 H+  (cytosol)
   Genes: g.207277.CDS.1052

8. 3, 5-Bisphosphate Nucleotidase, EC 3.1.3.7, 3.1.3.97
   H2O + adenosine 3,5-bismonophosphate(4-) => AMP + phosphate  (cytosol)
   Genes: g.207277.CDS.2060

9. Cytidylate Kinase (CMP), EC 2.7.4.14, 2.7.4.25
   ATP + CMP <=> ADP + CDP  (cytosol)
   Genes: g.207277.CDS.170

10. Nucleoside-Diphosphate Kinase (ATP:CDP), EC 2.7.4.6
   ATP + CDP <=> ADP + CTP  (cytosol)
   Genes: g.207277.CDS.908

11. dCTP deaminase, EC 3.5.4.13
   CTP + H2O + H+ => Ammonium + UTP  (cytosol)
   Genes: g.207277.CDS.1386

12. CTP Synthase (NH3), EC 6.3.4.2
   ATP + Ammonium + UTP => ADP + CTP + 2 H+ + phosphate  (cytosol)
   Genes: g.207277.CDS.1912 or g.207277.CDS.680

13. Nucleoside-Diphosphate Kinase (ATP:UDP), EC 2.7.4.6
   ATP + UDP <=> ADP + UTP  (cytosol)
   Genes: g.207277.CDS.908

14. Ribonucleoside-Diphosphate Reductase (CDP), EC 1.17.4.1
   CDP + Reduced thioredoxin => dCDP + H2O + Oxidized thioredoxin  (cytosol)
   Genes: g.207277.CDS.2289 or g.207277.CDS.1970

15. Cytidylate Kinase (dCMP), EC 2.7.4.13, 2.7.4.14, 2.7.4.25
   ATP + dCMP <=> ADP + dCDP  (cytosol)
   Genes: g.207277.CDS.170

16. Nucleoside-Diphosphate Kinase (ATP:dCDP), EC 2.7.4.6
   ATP + dCDP <=> ADP + dCTP  (cytosol)
   Genes: g.207277.CDS.908

17. dCTP deaminase, EC 3.5.4.13
   dCTP + H2O + H+ => dUTP + Ammonium  (cytosol)
   Genes: g.207277.CDS.1386

18. Nucleoside-Diphosphate Kinase (ATP:dUDP), EC 2.7.4.6
   ATP + dUDP <=> ADP + dUTP  (cytosol)
   Genes: g.207277.CDS.908

19. Deoxyguanylate Kinase (dGMP:ATP), EC 2.7.4.12, 2.7.4.13, 2.7.4.8
   ATP + dGMP <=> ADP + dGDP  (cytosol)
   Genes: g.207277.CDS.1492 or g.207277.CDS.1492

20. Nucleoside-Diphosphate Kinase (ATP:dGDP), EC 2.7.4.6
   ATP + dGDP <=> ADP + dGTP  (cytosol)
   Genes: g.207277.CDS.908

21. Deoxyuridine Kinase (ATP:Deoxyuridine), EC 2.7.1.145, 2.7.1.21
   ATP + Deoxyuridine => ADP + dUMP + H+  (cytosol)
   Genes: g.207277.CDS.0

22. Thymidylate Synthase, EC 2.1.1.45
   dUMP + 5,10-Methylenetetrahydrofolate => 7,8-Dihydrofolate + dTMP  (cytosol)
   Genes: g.207277.CDS.1650

23. DTMP Kinase, EC 2.7.4.12, 2.7.4.13, 2.7.4.9
   ATP + dTMP => ADP + dTDP  (cytosol)
   Genes: g.207277.CDS.1045

24. Nucleoside-Diphosphate Kinase (ATP:dTDP), EC 2.7.4.6
   ATP + dTDP <=> ADP + dTTP  (cytosol)
   Genes: g.207277.CDS.908

25. Nucleoside triphosphate pyrophosphorylase (dttp), EC 3.6.1.19, 3.6.1.9
   dTTP + H2O => dTMP + H+ + Diphosphate  (cytosol)

26. ATP:dUMP Phosphotransferase
   ATP + dUMP <=> ADP + dUDP  (cytosol)
   Genes: g.207277.CDS.1038 or g.207277.CDS.1492

27. IMP Dehydrogenase, EC 1.1.1.205
   H2O + IMP + NAD+ => H+ + NADH + Xanthosine 5-phosphate  (cytosol)
   Genes: g.207277.CDS.805

28. GMP Synthase, EC 6.3.5.2
   ATP + L-glutamine + H2O + Xanthosine 5-phosphate => AMP + L-glutamate(1-) + GMP + 2 H+ + Diphosphate  (cytosol)
   Genes: g.207277.CDS.936 or g.207277.CDS.643

29. Guanylate Kinase (GMP:ATP), EC 2.7.4.8
   ATP + GMP <=> ADP + GDP  (cytosol)
   Genes: g.207277.CDS.1492 or g.207277.CDS.1492

30. guanylate kinase (GMPdATP), EC 2.7.4.8
   dATP + GMP <=> dADP + GDP  (cytosol)
   Genes: g.207277.CDS.1492

31. Nucleoside-Diphosphate Kinase (ATP:dADP), EC 2.7.4.6
   ATP + dADP <=> ADP + dATP  (cytosol)
   Genes: g.207277.CDS.908

32. ATP:AMP Phosphotransferase Ec:2.7.4.11
   ATP + dAMP(2-) <=> ADP + dADP  (cytosol)
   Genes: g.207277.CDS.2051

33. 5-Nucleotidase (GMP), EC 3.1.3.5
   GMP + H2O => Guanosine + phosphate  (cytosol)
   Genes: g.207277.CDS.40

34. Guanosine ribohydrolase, EC 3.2.2.1, 3.2.2.8
   Guanosine + H2O => Guanine + D-ribose  (cytosol)
   Genes: g.207277.CDS.1330

35. Guanosine Aminohydrolase, EC 3.5.4.15
   Guanosine + H2O + H+ <=> Ammonium + xanthosine  (cytosol)
   Genes: g.207277.CDS.1106

36. Xanthosine hydrolase, EC 3.2.2.1
   H2O + xanthosine => D-ribose + Xanthine  (cytosol)
   Genes: g.207277.CDS.1330

37. 5-Nucleotidase (XMP), EC 3.1.3.5
   H2O + Xanthosine 5-phosphate => phosphate + xanthosine  (cytosol)
   Genes: g.207277.CDS.40

38. Inosine hydrolase, EC 3.2.2.1, 3.2.2.2, 3.2.2.8
   H2O + Inosine => Hypoxanthine + D-ribose  (cytosol)
   Genes: g.207277.CDS.1330

39. Nucleoside-Diphosphate Kinase (ATP:GDP), EC 2.7.4.6
   ATP + GDP <=> ADP + GTP  (cytosol)
   Genes: g.207277.CDS.908

40. 5-Nucleotidase (dAMP), EC 3.1.3.5, 3.1.3.89
   dAMP(2-) + H2O => 2-deoxyadenosine + phosphate  (cytosol)
   Genes: g.207277.CDS.40

41. 5-Nucleotidase (AMP), EC 3.1.3.5
   AMP + H2O => Adenosine + phosphate  (cytosol)
   Genes: g.207277.CDS.40

42. Adenosine Kinase, EC 2.7.1.20, 2.7.1.74
   Adenosine + ATP => ADP + AMP + H+  (cytosol)
   Genes: g.207277.CDS.1450

43. 5-Nucleotidase (dGMP), EC 3.1.3.5, 3.1.3.89
   dGMP + H2O => Deoxyguanosine + phosphate  (cytosol)
   Genes: g.207277.CDS.40

44. guanosine-3,5-bis(diphosphate) 3-diphosphatase, EC 3.1.7.2
   H2O + Guanosine 3,5-bis(diphosphate) => GDP + Diphosphate  (cytosol)
   Genes: g.207277.CDS.1914

45. Ribonucleoside-Diphosphate Reductase (ADP), EC 1.17.4.1
   ADP + Reduced thioredoxin => dADP + H2O + Oxidized thioredoxin  (cytosol)
   Genes: g.207277.CDS.2289 or g.207277.CDS.1970

46. Ribonucleoside-Diphosphate Reductase (GDP), EC 1.17.4.1
   GDP + Reduced thioredoxin => dGDP + H2O + Oxidized thioredoxin  (cytosol)
   Genes: g.207277.CDS.2289 or g.207277.CDS.1970

47. Ribonucleoside-Diphosphate Reductase (UDP), EC 1.17.4.1
   Reduced thioredoxin + UDP => dUDP + H2O + Oxidized thioredoxin  (cytosol)
   Genes: g.207277.CDS.2289 or g.207277.CDS.1970

48. Sulfate Adenylyltransferase, EC 2.7.7.4
   ATP + H+ + sulfate => 5-adenylyl sulfate(2-) + Diphosphate  (cytosol)
   Genes: (g.207277.CDS.2265 or g.207277.CDS.1007) or (g.207277.CDS.1187 or g.207277.CDS.2125)

49. Adenylyl-Sulfate Kinase, EC 2.7.1.25
   5-adenylyl sulfate(2-) + ATP => ADP + H+ + Phosphoadenosine phosphosulfate  (cytosol)
   Genes: g.207277.CDS.1187 or g.207277.CDS.2125

50. Thymidine Kinase (ATP:Thymidine), EC 2.7.1.145, 2.7.1.21
   ATP + Thymidine => ADP + dTMP + H+  (cytosol)
   Genes: g.207277.CDS.0

51. UMP Kinase, EC 2.7.4.14, 2.7.4.22, 2.7.4.4
   ATP + UMP <=> ADP + UDP  (cytosol)
   Genes: g.207277.CDS.1038 or g.207277.CDS.2051 or g.207277.CDS.1492

52. ITPcytidine 5-phosphotransferase
   Cytidine + ITP(3-) => CMP + H+ + IDP(3-)  (cytosol)
   Genes: g.207277.CDS.170

53. Nucleoside-Diphosphate Kinase (ATP:IDP), EC 2.7.4.6
   ATP + IDP(3-) <=> ADP + ITP(3-)  (cytosol)
   Genes: g.207277.CDS.908